superoxide radicals degradation in Zea mays
Subsystem of v1 (niazchebuet/mazie_CH), a genome-scale metabolic model of Zea mays. It holds 6 reactions and 1 gene.
The model file names no subsystems; reactions are grouped by the subsystem or pathway that their identifiers have in BiGG, VMH, KEGG or MetaCyc, so a group may be only a fragment of its pathway.

- 2 H+ + 2 O2.- => Oxygen + Hydrogen Peroxide in the  Bundle sheath cytosol. superoxide superoxide oxidoreductase, encoded by LOC100274012 [GRMZM2G042080].
- 2 H+ + 2 O2.- => Oxygen + Hydrogen Peroxide in the  Bundle sheath mitochondria. superoxide superoxide oxidoreductase, encoded by LOC100274012 [GRMZM2G042080].
- 2 H+ + 2 O2.- => Oxygen + Hydrogen Peroxide in the  Bundle sheath plastid. superoxide superoxide oxidoreductase, encoded by LOC100274012 [GRMZM2G042080].
- 2 H+ + 2 O2.- => Oxygen + Hydrogen Peroxide in the  Mesophyll cytosol. superoxide superoxide oxidoreductase, encoded by LOC100274012 [GRMZM2G042080].
- 2 H+ + 2 O2.- => Oxygen + Hydrogen Peroxide in the  Mesophyll mitochondria. superoxide superoxide oxidoreductase, encoded by LOC100274012 [GRMZM2G042080].
- 2 H+ + 2 O2.- => Oxygen + Hydrogen Peroxide in the  Mesophyll plastid. superoxide superoxide oxidoreductase, encoded by LOC100274012 [GRMZM2G042080].